AGORA2 Staphylococcus aureus M0687: Glycolysis/gluconeogenesis
Organism: Staphylococcus aureus M0687
33 reactions and 35 genes.

- Water + Salicin 6-phosphate → 2-(Hydroxymethyl)phenol + D-Glucose 6-phosphate in the cytosol. 6-phospho-beta-glucosidase (EC 3.2.1.86), encoded by U37_RS17755. MetaNetX MNXR68225.
- D-Glucose 6-phosphate ⇌ beta-D-glucose 6-phosphate in the cytosol. alpha-D-Glucose 6-phosphate ketol-isomerase (EC 5.3.1.9), encoded by U37_RS06405 or U37_RS07260. MetaNetX MNXR69084.
- beta-D-glucose 6-phosphate ⇌ D-Fructose 6-phosphate in the cytosol. beta-D-Glucose 6-phosphate ketol-isomerase (EC 5.3.1.9), encoded by U37_RS06405 or U37_RS07260. MetaNetX MNXR82946.
- ATP + D-Fructose 6-phosphate → ADP + D-Fructose 1,6-bisphosphate + proton in the cytosol. Phosphofructokinase (EC 2.7.1.11), encoded by 1158692.3.1478_22.peg. MetaNetX MNXR102507.
- D-Fructose 1,6-bisphosphate ⇌ Dihydroxyacetone phosphate + Glyceraldehyde 3-phosphate in the cytosol. Fructose-Bisphosphate Aldolase (EC 4.1.2.13), encoded by 1158692.3.1880_5.peg or 1158692.3.2355_4.peg. Rhea 14732; KEGG R01068; MetaNetX MNXR99459.
- Dihydroxyacetone phosphate ⇌ Glyceraldehyde 3-phosphate in the cytosol. Triose-Phosphate Isomerase (EC 5.3.1.1), encoded by 1158692.3.518_45.peg. KEGG R01015; MetaNetX MNXR104918.
- Glyceraldehyde 3-phosphate + Nicotinamide adenine dinucleotide + hydrogenphosphate ⇌ 3-Phospho-D-glyceroyl phosphate + proton + Nicotinamide adenine dinucleotide - reduced in the cytosol. Glyceraldehyde-3-Phosphate Dehydrogenase (EC 1.2.1.12, 1.2.1.59), no gene assigned. Rhea 10303; KEGG R01061; MetaNetX MNXR100040.
- 3-Phospho-D-glyceroyl phosphate + Water → 3-Phospho-D-glycerate + proton + hydrogenphosphate in the cytosol. Acylphosphatase (EC 3.6.1.7), encoded by U37_RS09755. KEGG R01515; MetaNetX MNXR95410.
- 3-Phospho-D-glycerate + ATP ⇌ 3-Phospho-D-glyceroyl phosphate + ADP in the cytosol. Phosphoglycerate Kinase (EC 2.7.2.3), encoded by 1158692.3.517_30.peg. Rhea 14804; KEGG R01512; MetaNetX MNXR102538.
- Glyceraldehyde 3-phosphate + Nicotinamide adenine dinucleotide phosphate + hydrogenphosphate ⇌ 3-Phospho-D-glyceroyl phosphate + proton + Nicotinamide adenine dinucleotide phosphate - reduced in the cytosol. D-Glyceraldehyde-3-phosphate:NADP+ oxidoreductase(phosphorylating) (EC 1.2.1.13, 1.2.1.59), encoded by 1158692.3.1467_15.peg or 1158692.3.1696_12.peg. MetaNetX MNXR50925.
- D-Glycerate 2-phosphate ⇌ 3-Phospho-D-glycerate in the cytosol. Phosphoglycerate Mutase (EC 5.4.2.1, 5.4.2.11, 5.4.2.12), encoded by 1158692.3.2169_33.peg or 1158692.3.519_34.peg. Rhea 15904; KEGG R01518; MetaNetX MNXR102547.
- D-Fructose 1,6-bisphosphate + Water → D-Fructose 6-phosphate + hydrogenphosphate in the cytosol. Fructose-Bisphosphatase (EC 3.1.3.11), encoded by 1158692.3.2263_9.peg. MetaNetX MNXR99465.
- D-Glucose 6-phosphate ⇌ D-Fructose 6-phosphate in the cytosol. Glucose-6-Phosphate Isomerase (EC 5.3.1.9), encoded by 1158692.3.441_27.peg or 1158692.3.611_27.peg. MetaNetX MNXR102535.
- D-Glucose 1-phosphate ⇌ D-Glucose 6-phosphate in the cytosol. Phosphoglucomutase (EC 5.4.2.2, 5.4.2.5, 5.4.2.8), no gene assigned. KEGG R08639; MetaNetX MNXR102548.
- Water + Salicin 6-phosphate → 2-(Hydroxymethyl)phenol + beta-D-glucose 6-phosphate in the cytosol. Salicin 6 phosphate glucohydrolase (EC 3.2.1.86), encoded by U37_RS17755. MetaNetX MNXR54928.
- Arbutin 6-phosphate + Water → D-Glucose 6-phosphate + Hydroquinone in the cytosol. Arbutin 6-phosphate glucohydrolase (EC 3.2.1.86), encoded by U37_RS17755. MetaNetX MNXR80352.
- Arbutin 6-phosphate + Water → beta-D-glucose 6-phosphate + Hydroquinone in the cytosol. Arbutin 6-phosphate glucohydrolase (EC 3.2.1.86), encoded by U37_RS17755. MetaNetX MNXR79708.
- Ethanol + Nicotinamide adenine dinucleotide ⇌ Acetaldehyde + proton + Nicotinamide adenine dinucleotide - reduced in the cytosol. alcohol dehydrogenase (ethanol) (EC 1.1.1.1, 1.1.1.71), encoded by U37_RS17175 or U37_RS05715. Rhea 25293; KEGG R00754; MetaNetX MNXR95725.
- Acetaldehyde + Water + Nicotinamide adenine dinucleotide → Acetate + 2 proton + Nicotinamide adenine dinucleotide - reduced in the cytosol. Aldehyde Dehydrogenase (Acetaldehyde, NAD) (EC 1.2.1.3, 1.2.1.5), encoded by U37_RS13630 or U37_RS12735. Rhea 25297; KEGG R00710; MetaNetX MNXR95749.
- Acetate + ATP + Coenzyme A → Acetyl-CoA + AMP + Diphosphate in the cytosol. Acetyl Coenzyme A Synthetase (EC 6.2.1.1), encoded by U37_RS11670. Rhea 23179; KEGG R00235; MetaNetX MNXR95413.
- S-Acetyldihydrolipoamide + Coenzyme A ⇌ Acetyl-CoA + dihydrolipoamide in the cytosol. pyruvate dehydrogenase (dihydrolipoamide) reversible (EC 2.3.1.12), encoded by U37_RS07910. MetaNetX MNXR55828.
- dihydrolipoamide + Nicotinamide adenine dinucleotide → proton + lipoamide + Nicotinamide adenine dinucleotide - reduced in the cytosol. pyruvate dehydrogenase (dihydrolipoamide dehydrogenase) (EC 1.8.1.4), encoded by U37_RS10635 or U37_RS07915 or U37_RS05660. MetaNetX MNXR55548.
- Acetaldehyde + Thiamine diphosphate ⇌ Hydroxy ethyl Thiamin diphosphate in the cytosol. Thiamin diphosphate carboxylase, encoded by U37_RS17370. MetaNetX MNXR73687.
- D-Glyceraldehyde + Water + Nicotinamide adenine dinucleotide → D-glycerate + 2 proton + Nicotinamide adenine dinucleotide - reduced in the cytosol. aldehyde dehydrogenase D glyceraldehyde NAD, encoded by U37_RS13630 or U37_RS12735.
- 6-Phospho-beta-D-glucosyl-(1,4)-D-glucose + Water → D-Glucose 6-phosphate + D-glucose in the cytosol. 6-phospho-beta-glucosidase (EC 3.2.1.86), encoded by U37_RS17755. MetaNetX MNXR93692.
- beta D-glucose ⇌ D-glucose in the cytosol. aldose 1-epimerase (glucose), reversible (EC 5.1.3.3), encoded by U37_RS14680. MetaNetX MNXR93728.
- ATP + D-glucose → ADP + D-Glucose 6-phosphate + proton in the cytosol. Hexokinase (D-Glucose:ATP) (EC 2.7.1.1, 2.7.1.2), encoded by U37_RS10775. Rhea 17828; KEGG R00299; MetaNetX MNXR100612.
- D-Glycerate 2-phosphate ⇌ Water + Phosphoenolpyruvate in the cytosol. Enolase (EC 4.2.1.11), encoded by 1158692.3.520_3.peg. Rhea 10167; KEGG R00658; MetaNetX MNXR97932.
- ADP + proton + Phosphoenolpyruvate → ATP + Pyruvate in the cytosol. Pyruvate Kinase (EC 2.7.1.40), encoded by 1158692.3.1477_36.peg. Rhea 18160; KEGG R00200; MetaNetX MNXR103371.
- L-lactate + Nicotinamide adenine dinucleotide ⇌ proton + Nicotinamide adenine dinucleotide - reduced + Pyruvate in the cytosol. L-Lactate Dehydrogenase (EC 1.1.1.27), encoded by U37_RS17630 or U37_RS15980. Rhea 23447; KEGG R00703; MetaNetX MNXR101040.
- ATP + D-Fructose 1-phosphate → ADP + D-Fructose 1,6-bisphosphate + proton in the cytosol. fructose-1-phosphate kinase (EC 2.7.1.56), encoded by U37_RS06175 and U37_RS13995. MetaNetX MNXR2301.
- ATP + beta D-glucose → ADP + beta-D-glucose 6-phosphate + proton in the cytosol. ATPD-glucose 6-phosphotransferase (EC 2.7.1.1), encoded by U37_RS10775. MetaNetX MNXR5673.
- ATP + D-Tagatose 6-phosphate → ADP + proton + D-Tagatose 1,6-biphosphate in the cytosol. Phosphofructokinase (EC 2.7.1.11), encoded by (U37_RS13995 and U37_RS06175) or U37_RS11500. MetaNetX MNXR4173.